One subsystem of 1950396.0 (lanl/friendlyNets), a genome-scale metabolic model of Bacteroidales bacterium UBA1217: 3 reactions.
The model file names no subsystems; reactions are grouped by the subsystem or pathway that their identifiers have in BiGG, VMH, KEGG or MetaCyc, so a group may be only a fragment of its pathway.

- NADPH + O2 + H+ + 3-Octaprenyl-4-hydroxybenzoate → 3,4-dihydroxy-5-all-trans-octaprenylbenzoate + H2O + NADP in the cytosol. RXN-9277 (EC 1.14.13.-), no gene assigned.
- S-Adenosyl-L-methionine + 3,4-dihydroxy-5-all-trans-octaprenylbenzoate → S-Adenosyl-homocysteine + H+ + 3-(3,7,11,15,19,23-octamethyltetracosa-2,6,10,14,18,22-hexaenyl) -4-hydroxy-5-methoxy-benzoic acid in the cytosol. 3-octaprenyl-4,5-dihydroxybenzoate methyltransferase (EC 2.1.1.114), no gene assigned.
- 3-(3,7,11,15,19,23-octamethyltetracosa-2,6,10,14,18,22-hexaenyl) -4-hydroxy-5-methoxy-benzoic acid + H+ → CO2 + 2-Octaprenyl-6-methoxyphenol in the cytosol. RXN-9283 (EC 4.1.1.-), no gene assigned.

Subsystem: ubiquinol-8 biosynthesis (eukaryotic)